One subsystem of AGORA 1.03 Staphylococcus arlettae CVD059, a genome-scale metabolic model of Staphylococcus arlettae CVD059: 6 reactions and 6 genes.

- H2O + Sucrose 6-phosphate => D-Fructose + D-Glucose 6-phosphate in the cytosol. beta-fructofuranosidase (EC 3.2.1.26), encoded by g.25560.CDS.956.
- 3-Phospho-D-glyceroyl phosphate + D-Glucose 1-phosphate <=> 3-Phospho-D-glycerate + Alpha-D-Glucose 1,6-bisphosphate in the cytosol. 3 phospho D glyceroyl phosphate alpha D glucose 1 phosphate 6 phosphotransferase, encoded by g.25560.CDS.1199.
- H2O + Maltose => 2 D-glucose in the cytosol. Alpha-Glucosidase (EC 3.2.1.20), encoded by g.25560.CDS.89 or g.25560.CDS.907.
- H2O + Maltose 6-phosphate => D-Glucose 6-phosphate + D-glucose in the cytosol. maltose-6-phosphate hydrolase, no gene assigned.
- H2O + alpha,alpha-Trehalose 6-phosphate => D-Glucose 6-phosphate + D-glucose in the cytosol. trehalose-6-phosphate hydrolase (EC 3.2.1.122, 3.2.1.93), encoded by g.25560.CDS.1834.
- H2O + Trehalose => 2 D-glucose in the cytosol. Alpha, Alpha-Trehalase (EC 3.2.1.28), encoded by g.25560.CDS.1797.

Subsystem: Starch and sucrose metabolism